Alternate Carbon and Nitrogen source, Amines and Polyamines Metabolism in an organism or community that the file does not name
Subsystem of SRR9205772.asm1 (Gibbons-Lab/2021_microbiome_course_data), a genome-scale metabolic model of an organism or community that the file does not name. It holds 8 reactions and 2 genes.
The model file names no subsystems; reactions are grouped by the subsystem or pathway that their identifiers have in BiGG, VMH, KEGG or MetaCyc, so a group may be only a fragment of its pathway.

1. CHOLINE-SULFATASE-RXN (CHOLSH), EC 3.1.6.6
   Choline sulfate + H2O → Choline + H+ + Sulfate  (cytosol)
   Genes: k141_47_36

2. Carnitine 3 dehydrogenase (CRNDH)
   L-Carnitine + NAD+ → 3 dehydrocarnitine + H+ + NADH  (cytosol)

3. 3 oxoacid CoA transferase  Succinyl CoA dehydrocarnitine (OCOAT4)
   3 dehydrocarnitine + Succinyl-CoA → 3 dehydrocarnitine coenzyme A + Succinate  (cytosol)

4. Glycine betaine CoA C acetyltransferase (GLYBACT1r)
   CoA + 3 dehydrocarnitine coenzyme A ⇌ Acetyl-CoA + Glycine betaine coenzyme A  (cytosol)

5. Glycine betaine CoA thioesterase (GLYBCOAT)
   Glycine betaine coenzyme A + H2O → CoA + Glycine betaine + H+  (cytosol)

6. Glycine betaine demethylase (GBDM)
   Glycine betaine + H2O + O2 → N,N-Dimethylglycine + Formaldehyde + Hydrogen peroxide  (cytosol)
   Genes: k141_98_73

7. Dimethylglycine dehydrogenase (DMGDH2)
   N,N-Dimethylglycine + H2O + NAD+ ⇌ Formaldehyde + H+ + NADH + Sarcosine  (cytosol)

8. Sarcosine oxidase  tetrahydrofolate dependent (SARCOX2)
   O2 + Sarcosine + 5,6,7,8-Tetrahydrofolate → Glycine + Hydrogen peroxide + 5,10-Methylenetetrahydrofolate  (cytosol)